Nucleotide interconversion in Escherichia coli EC1735
Subsystem of AGORA2 Escherichia coli EC1735, a genome-scale metabolic model of Escherichia coli EC1735, version 2.01. It holds 86 reactions and 72 genes.

1. 2,3-Cyclic UMP 3-nucleotidohydrolase (23PDE2), EC 3.1.4.16
   2,3-cyclic UMP(1-) + H2O => 3-UMP(2-) + H+  (cytosol)
   Genes: BE10_RS00840

2. 2,3-Cyclic CMP 3-nucleotidohydrolase (23PDE4), EC 3.1.4.16
   2,3-Cyclic CMP + H2O => 3-cmp + H+  (cytosol)
   Genes: BE10_RS00840

3. 2,3-Cyclic AMP 3-nucleotidohydrolase (23PDE7), EC 3.1.4.16
   2,3-Cyclic AMP + H2O => 3-AMP(2-) + H+  (cytosol)
   Genes: BE10_RS00840

4. 2,3-Cyclic GMP 3-nucleotidohydrolase (23PDE9), EC 3.1.4.16
   2,3-Cyclic GMP + H2O => 3-GMP + H+  (cytosol)
   Genes: BE10_RS00840

5. Adenylate Kinase (ADK1), EC 2.7.4.3
   AMP + ATP <=> 2 ADP  (cytosol)
   Genes: 1005537.3.628_17.peg

6. Adentylate Kinase (GTP) (ADK3), EC 2.7.4.10, 2.7.4.4
   AMP + GTP <=> ADP + GDP  (cytosol)
   Genes: 1005537.3.628_17.peg

7. Adenylate Cyclase (ADNCYC), EC 4.6.1.1
   ATP => 3,5-cyclic AMP(1-) + Diphosphate  (cytosol)
   Genes: (BE10_RS07085 or BE10_RS03145 or WP_000281680.1) or (WP_000281680.1 or BE10_RS03145 or BE10_RS07085)

8. 3, 5-Cyclic-Nucleotide Phosphodiesterase (PDE1), EC 3.1.4.17, 3.1.4.53
   3,5-cyclic AMP(1-) + H2O => AMP + H+  (cytosol)
   Genes: BE10_RS07155

9. ADPribose Diphosphatase (ADPRDP), EC 3.6.1.13
   ADPribose + H2O => AMP + 2 H+ + alpha-D-Ribose 5-phosphate  (cytosol)
   Genes: WP_000917117.1 or BE10_RS07145

10. AMP nucleosidase (AMPN), EC 3.2.2.4
   AMP + H2O => Adenine + alpha-D-Ribose 5-phosphate  (cytosol)
   Genes: WP_001060244.1 or BE10_RS12550

11. adenine deaminase (ADD), EC 3.5.4.2
   Adenine + H2O + H+ => Hypoxanthine + Ammonium  (cytosol)
   Genes: WP_001065705.1 or BE10_RS03810

12. hypoxanthine dehydrogenase (HXAND), EC 1.17.1.4
   H2O + Hypoxanthine + NAD+ => H+ + NADH + Xanthine  (cytosol)
   Genes: BE10_RS22970 or BE10_RS07975 or BE10_RS07970 or BE10_RS07965

13. Purine-Nucleoside Phosphorylase (Xanthosine) (PUNP7), EC 2.4.2.-, 2.4.2.1
   phosphate + xanthosine <=> alpha-D-Ribose 1-phosphate + Xanthine  (cytosol)
   Genes: BE10_RS24535 or WP_000224877.1

14. Purine-Nucleoside Phosphorylase (Adenosine) (PUNP1), EC 2.4.2.1
   Adenosine + phosphate <=> Adenine + alpha-D-Ribose 1-phosphate  (cytosol)
   Genes: BE10_RS24535 or WP_000224877.1

15. Ap4A hydrolase (AP4AH), EC 3.6.1.41
   P(1),P(4)-bis(5-adenosyl) tetraphosphate(4-) + H2O => 2 ADP + 2 H+  (cytosol)
   Genes: BE10_RS24210

16. 3, 5-Bisphosphate Nucleotidase (BPNT), EC 3.1.3.7, 3.1.3.97
   H2O + adenosine 3,5-bismonophosphate(4-) => AMP + phosphate  (cytosol)
   Genes: BE10_RS00835

17. 3,5-Cyclic-nucleotide 5-nucleotidohydrolase (CNNH)
   3,5-Cyclic nucleotide + H2O <=> Nucleoside 5-phosphate  (cytosol)
   Genes: BE10_RS07155

18. ATPcytidine 5-Phosphotransferase (CYTDK1), EC 2.7.1.213, 2.7.1.48
   ATP + Cytidine => ADP + CMP + H+  (cytosol)
   Genes: BE10_RS12135 or WP_001295424.1 or (WP_000808390.1 or BE10_RS08320)

19. cytidine kinase (GTP) (CYTDK2), EC 2.7.1.213, 2.7.1.48
   Cytidine + GTP => CMP + GDP + H+  (cytosol)
   Genes: BE10_RS12135 or WP_001295424.1 or (BE10_RS08320 or WP_000808390.1)

20. Cytidylate Kinase (CMP) (CYTK1), EC 2.7.4.14, 2.7.4.25
   ATP + CMP <=> ADP + CDP  (cytosol)
   Genes: BE10_RS19715 or WP_000125016.1

21. adenylate kinase (CTP) (ADK5)
   AMP + CTP <=> ADP + CDP  (cytosol)
   Genes: 1005537.3.628_17.peg

22. Nucleoside-Diphosphate Kinase (ATP:CDP) (NDPK3), EC 2.7.4.6
   ATP + CDP <=> ADP + CTP  (cytosol)
   Genes: BE10_RS09590 or WP_000963837.1

23. dCTP deaminase (DCTPD2), EC 3.5.4.13
   CTP + H2O + H+ => Ammonium + UTP  (cytosol)
   Genes: BE10_RS12140 or WP_001234777.1

24. CTP Synthase (NH3) (CTPS1), EC 6.3.4.2
   ATP + Ammonium + UTP => ADP + CTP + 2 H+ + phosphate  (cytosol)
   Genes: BE10_RS08430 or (BE10_RS06520 or WP_000207678.1)

25. ribonucleoside-triphosphate reductase (CTP) (RNTR3), EC 1.17.4.2
   CTP + Reduced thioredoxin => dCTP + H2O + Oxidized thioredoxin  (cytosol)
   Genes: BE10_RS00740

26. adenylate kinase (dCTP) (ADK8)
   AMP + dCTP <=> ADP + dCDP  (cytosol)
   Genes: 1005537.3.628_17.peg

27. Cytidylate Kinase (dCMP) (CYTK2), EC 2.7.4.13, 2.7.4.14, 2.7.4.25
   ATP + dCMP <=> ADP + dCDP  (cytosol)
   Genes: WP_000125016.1 or BE10_RS19715

28. Nucleoside-Diphosphate Kinase (ATP:dCDP) (NDPK7), EC 2.7.4.6
   ATP + dCDP <=> ADP + dCTP  (cytosol)
   Genes: BE10_RS09590 or WP_000963837.1

29. dCTP deaminase (DCTPD), EC 3.5.4.13
   dCTP + H2O + H+ => dUTP + Ammonium  (cytosol)
   Genes: BE10_RS12140 or WP_001234777.1

30. adenylate kinase (dUTP) (ADK11)
   AMP + dUTP <=> ADP + dUDP  (cytosol)
   Genes: 1005537.3.628_17.peg

31. Nucleoside-Diphosphate Kinase (ATP:dUDP) (NDPK6), EC 2.7.4.6
   ATP + dUDP <=> ADP + dUTP  (cytosol)
   Genes: BE10_RS09590 or WP_000963837.1

32. ATP:dUMP Phosphotransferase (URIDK3), EC 3.2.1.18
   ATP + dUMP <=> ADP + dUDP  (cytosol)
   Genes: BE10_RS01640 or BE10_RS04095 or WP_001301691.1

33. UTPcytidine 5-phosphotransferase (CYTDK4), EC 2.7.1.48
   Cytidine + UTP => CMP + H+ + UDP  (cytosol)
   Genes: BE10_RS12135 or WP_001295424.1 or (BE10_RS08320 or WP_000808390.1)

34. Nucleoside-Diphosphate Kinase (ATP:UDP) (NDPK2), EC 2.7.4.6
   ATP + UDP <=> ADP + UTP  (cytosol)
   Genes: 1005537.3.3301_16.peg

35. ribonucleoside-triphosphate reductase (UTP) (RNTR4), EC 1.17.4.2
   Reduced thioredoxin + UTP => dUTP + H2O + Oxidized thioredoxin  (cytosol)
   Genes: BE10_RS00740

36. Uridine triphosphate:AMP phosphotransferase (UTPATPT), EC 2.7.4.10
   AMP + UTP <=> ADP + UDP  (cytosol)
   Genes: 1005537.3.628_17.peg

37. Ribonucleoside-Diphosphate Reductase (CDP) (RNDR3), EC 1.17.4.1
   CDP + Reduced thioredoxin => dCDP + H2O + Oxidized thioredoxin  (cytosol)
   Genes: BE10_RS11020 or (BE10_RS08935 and BE10_RS08940 and BE10_RS08930) or BE10_RS11025

38. Deoxyguanylate Kinase (dGMP:ATP) (DGK1), EC 2.7.4.12, 2.7.4.13, 2.7.4.8
   ATP + dGMP <=> ADP + dGDP  (cytosol)
   Genes: (WP_001301691.1 or BE10_RS04095 or BE10_RS01640) or (WP_001301691.1 or BE10_RS01640 or BE10_RS04095)

39. adenylate kinase (dGTP) (ADK9)
   AMP + dGTP <=> ADP + dGDP  (cytosol)
   Genes: 1005537.3.628_17.peg

40. Nucleoside-Diphosphate Kinase (ATP:dGDP) (NDPK5), EC 2.7.4.6
   ATP + dGDP <=> ADP + dGTP  (cytosol)
   Genes: BE10_RS09590 or WP_000963837.1

41. Nucleoside triphosphate tripolyhydrolase (NTPTP1), EC 3.1.5.1
   dGTP + H2O => Deoxyguanosine + triphosphate(5-)  (cytosol)
   Genes: WP_000057080.1

42. adenylate kinase (Inorganic triphosphate) (ADK2), EC 2.7.4.3
   AMP + triphosphate(5-) <=> ADP + Diphosphate  (cytosol)
   Genes: WP_001220233.1 or BE10_RS21975

43. Deoxyuridine Kinase (ATP:Deoxyuridine) (DURIK1), EC 2.7.1.145, 2.7.1.21
   ATP + Deoxyuridine => ADP + dUMP + H+  (cytosol)
   Genes: (WP_000068079.1 or BE10_RS16855) or WP_001173673.1

44. Thymidylate Synthase (TMDS), EC 2.1.1.45
   dUMP + 5,10-Methylenetetrahydrofolate => 7,8-Dihydrofolate + dTMP  (cytosol)
   Genes: 1005537.3.3614_20.peg

45. DTMP Kinase (DTMPK), EC 2.7.4.12, 2.7.4.13, 2.7.4.9
   ATP + dTMP => ADP + dTDP  (cytosol)
   Genes: BE10_RS18045 or WP_001256997.1

46. adenylate kinase (dTTP) (ADK10)
   AMP + dTTP <=> ADP + dTDP  (cytosol)
   Genes: 1005537.3.628_17.peg

47. Nucleoside-Diphosphate Kinase (ATP:dTDP) (NDPK4), EC 2.7.4.6
   ATP + dTDP <=> ADP + dTTP  (cytosol)
   Genes: BE10_RS09590 or WP_000963837.1

48. Deoxyuridine Phosphorylase (DURIPP), EC 2.4.2.1, 2.4.2.2, 2.4.2.3, 2.4.2.4
   Deoxyuridine + phosphate <=> 2-Deoxy-D-ribose 1-phosphate + uracil  (cytosol)
   Genes: BE10_RS24535 or WP_000224877.1

49. guanosine-5-triphosphate,3-diphosphate diphosphatase (GTPDPDP), EC 3.6.1.40
   Guanosine 3-diphosphate 5-triphosphate + H2O => H+ + phosphate + Guanosine 3,5-bis(diphosphate)  (cytosol)
   Genes: BE10_RS03285 or WP_001295254.1

50. guanosine-3,5-bis(diphosphate) 3-diphosphatase (PPGPPDP), EC 3.1.7.2
   H2O + Guanosine 3,5-bis(diphosphate) => GDP + Diphosphate  (cytosol)
   Genes: BE10_RS04085 or BE10_RS08415

51. Inosine hydrolase (INSH), EC 3.2.2.8
   H2O + Inosine => Hypoxanthine + D-ribose  (cytosol)
   Genes: BE10_RS11325 or BE10_RS24320

52. Nucleoside-Diphosphate Kinase (ATP:GDP) (NDPK1), EC 2.7.4.6
   ATP + GDP <=> ADP + GTP  (cytosol)
   Genes: BE10_RS09590 or WP_000963837.1

53. Nucleoside-Diphosphate Kinase (ATP:DIDP) (NDPK10), EC 2.7.4.6
   ATP + dIDP <=> ADP + dITP(4-)  (cytosol)
   Genes: WP_000963837.1

54. ATP:nucleoside-phosphate phosphotransferase (NPPH)
   ATP + Nucleoside phosphate <=> ADP + Nucleoside diphosphate  (cytosol)
   Genes: WP_001301691.1 or BE10_RS01640 or BE10_RS04095

55. 5-Nucleotidase (dAMP) (NTD6), EC 3.1.3.5, 3.1.3.89
   dAMP(2-) + H2O => 2-deoxyadenosine + phosphate  (cytosol)
   Genes: BE10_RS21945

56. Deoxyadenosine Deaminase (DADA), EC 3.5.4.4
   2-deoxyadenosine + H2O + H+ => Deoxyinosine + Ammonium  (cytosol)
   Genes: WP_000567512.1 or BE10_RS14535

57. 5-Nucleotidase (AMP) (NTD7), EC 3.1.3.5
   AMP + H2O => Adenosine + phosphate  (cytosol)
   Genes: BE10_RS21945

58. Adenosine Kinase (ADNK1), EC 2.7.1.20, 2.7.1.74
   Adenosine + ATP => ADP + AMP + H+  (cytosol)
   Genes: BE10_RS23965 or WP_001269520.1

59. 5-Nucleotidase (dGMP) (NTD8), EC 3.1.3.5, 3.1.3.89
   dGMP + H2O => Deoxyguanosine + phosphate  (cytosol)
   Genes: BE10_RS21945

60. 3, 5-Cyclic-Nucleotide Phosphodiesterase (PDE4), EC 3.1.4.17, 3.1.4.35
   3,5-cyclic GMP(1-) + H2O => GMP + H+  (cytosol)
   Genes: BE10_RS07155

61. Guanylate Kinase (GMP:ATP) (GK1), EC 2.7.4.8
   ATP + GMP <=> ADP + GDP  (cytosol)
   Genes: (WP_001301691.1 or BE10_RS01640 or BE10_RS04095) or (BE10_RS04095 or BE10_RS01640 or WP_001301691.1)

62. guanylate kinase (GMPdATP) (GK2), EC 2.7.4.8
   dATP + GMP <=> dADP + GDP  (cytosol)
   Genes: BE10_RS04095 or BE10_RS01640 or WP_001301691.1

63. adenylate kinase (dATP) (ADK7)
   AMP + dATP <=> ADP + dADP  (cytosol)
   Genes: 1005537.3.628_17.peg

64. Nucleoside-Diphosphate Kinase (ATP:dADP) (NDPK8), EC 2.7.4.6
   ATP + dADP <=> ADP + dATP  (cytosol)
   Genes: BE10_RS09590 or WP_000963837.1

65. ATP:AMP Phosphotransferase Ec:2.7.4.11 (r0345)
   ATP + dAMP(2-) <=> ADP + dADP  (cytosol)
   Genes: BE10_RS21975 or WP_001220233.1

66. GMP Reductase (GMPR), EC 1.7.1.7
   GMP + 2 H+ + NADPH => IMP + NADP+ + Ammonium  (cytosol)
   Genes: 1005537.3.190.peg

67. Adenylosuccinate Synthase (ADSS), EC 6.3.4.4
   L-aspartate + GTP + IMP => N6-(1,2-Dicarboxyethyl)-AMP + GDP + 2 H+ + phosphate  (cytosol)
   Genes: 1005537.3.5140.peg

68. IMP Dehydrogenase (IMPD), EC 1.1.1.205
   H2O + IMP + NAD+ => H+ + NADH + Xanthosine 5-phosphate  (cytosol)
   Genes: 1005537.3.3290_19.peg

69. GMP Synthase (GMPS2), EC 6.3.5.2
   ATP + L-glutamine + H2O + Xanthosine 5-phosphate => AMP + L-glutamate + GMP + 2 H+ + Diphosphate  (cytosol)
   Genes: 1005537.3.3291_17.peg

70. 5-Nucleotidase (GMP) (NTD9), EC 3.1.3.5
   GMP + H2O => Guanosine + phosphate  (cytosol)
   Genes: BE10_RS21945

71. Guanosine ribohydrolase (GNNUC), EC 3.2.2.1
   Guanosine + H2O => Guanine + D-ribose  (cytosol)
   Genes: BE10_RS11325 or BE10_RS24320

72. guanosine kinase (GSNK), EC 2.7.1.73
   ATP + Guanosine => ADP + GMP + H+  (cytosol)
   Genes: BE10_RS21960

73. Guanosine Aminohydrolase (r1384), EC 3.5.4.15
   Guanosine + H2O + H+ <=> Ammonium + xanthosine  (cytosol)
   Genes: BE10_RS12325

74. Xanthosine hydrolase (XTSNH), EC 3.2.2.8
   H2O + xanthosine => D-ribose + Xanthine  (cytosol)
   Genes: BE10_RS11325 or BE10_RS24320

75. 5-Nucleotidase (XMP) (NTD10), EC 3.1.3.5
   H2O + Xanthosine 5-phosphate => phosphate + xanthosine  (cytosol)
   Genes: BE10_RS21945

76. Ribonucleoside-Diphosphate Reductase (ADP) (RNDR1), EC 1.17.4.1
   ADP + Reduced thioredoxin => dADP + H2O + Oxidized thioredoxin  (cytosol)
   Genes: BE10_RS11020 or (BE10_RS08935 and BE10_RS08940 and BE10_RS08930) or BE10_RS11025

77. Ribonucleoside-Diphosphate Reductase (GDP) (RNDR2), EC 1.17.4.1
   GDP + Reduced thioredoxin => dGDP + H2O + Oxidized thioredoxin  (cytosol)
   Genes: BE10_RS11020 or (BE10_RS08930 and BE10_RS08940 and BE10_RS08935) or BE10_RS11025

78. Ribonucleoside-Diphosphate Reductase (UDP) (RNDR4), EC 1.17.4.1
   Reduced thioredoxin + UDP => dUDP + H2O + Oxidized thioredoxin  (cytosol)
   Genes: BE10_RS11020 or (BE10_RS08940 and BE10_RS08930 and BE10_RS08935) or BE10_RS11025

79. ribonucleoside-triphosphate reductase (ATP) (RNTR1), EC 1.17.4.2
   ATP + Reduced thioredoxin => dATP + H2O + Oxidized thioredoxin  (cytosol)
   Genes: BE10_RS00740

80. ribonucleoside-triphosphate reductase (GTP) (RNTR2), EC 1.17.4.2
   GTP + Reduced thioredoxin => dGTP + H2O + Oxidized thioredoxin  (cytosol)
   Genes: BE10_RS00740

81. Sulfate Adenylyltransferase (SADT), EC 2.7.7.4
   ATP + H+ + sulfate => 5-adenylyl sulfate(2-) + Diphosphate  (cytosol)
   Genes: 1005537.3.3530_9.peg or 1005537.3.3531_10.peg

82. Adenylyl-Sulfate Kinase (ADSK), EC 2.7.1.25
   5-adenylyl sulfate(2-) + ATP => ADP + H+ + Phosphoadenosine phosphosulfate  (cytosol)
   Genes: 1005537.3.3529.peg

83. Thymidine Kinase (ATP:Thymidine) (TMDK1), EC 2.7.1.145, 2.7.1.21
   ATP + Thymidine => ADP + dTMP + H+  (cytosol)
   Genes: (BE10_RS16855 or WP_000068079.1) or WP_001173673.1

84. UMP Kinase (UMPK), EC 2.7.4.14, 2.7.4.22, 2.7.4.4
   ATP + UMP <=> ADP + UDP  (cytosol)
   Genes: (BE10_RS21975 or WP_001220233.1) or (BE10_RS04095 or BE10_RS01640 or WP_001301691.1)

85. ITPcytidine 5-phosphotransferase (CYTDK3), EC 2.7.4.14
   Cytidine + ITP(3-) => CMP + H+ + IDP(3-)  (cytosol)
   Genes: (WP_000125016.1 or BE10_RS19715) or (WP_000808390.1 or BE10_RS08320)

86. Nucleoside-Diphosphate Kinase (ATP:IDP) (NDPK9), EC 2.7.4.6
   ATP + IDP(3-) <=> ADP + ITP(3-)  (cytosol)
   Genes: BE10_RS09590 or WP_000963837.1